One subsystem of R_gnavus (DriesClose/Validation-PaRMMoSaHN), a genome-scale metabolic model of an organism or community that the file does not name: 7 reactions and 2 genes.

1. L-Cysteine hydrogen-sulfide-lyase (deaminating; pyruvate-forming), EC 4.4.1.1, 4.2.1.15
   H2O + L-Cysteine => H+ + Pyruvate + NH3 + H2S  (cytosol)
   Genes: BPNJPA_09045 or BPNJPA_14750

2. L-Cystine L-Cysteine-lyase (deaminating), EC 4.4.1.1, 4.2.1.15
   H2O + L-Cystine <=> Pyruvate + NH3 + Thiocysteine  (cytosol)
   Genes: BPNJPA_09045 or BPNJPA_14750

3. Cystathionine L-homocysteine-lyase (deaminating), EC 4.4.1.13, 4.4.1.6, 4.4.1.8
   H2O + Cystathionine => Pyruvate + NH3 + Homocysteine  (cytosol)
   Genes: BPNJPA_09045

4. Selenocystathionine L-homocysteine-lyase (deaminating), EC 4.4.1.13, 4.4.1.6, 4.4.1.8
   H2O + Selenocystathionine => Pyruvate + NH3 + Selenohomocysteine  (cytosol)
   Genes: BPNJPA_09045

5. S-Alkyl-L-cysteine alkylthiol-lyase (deaminating), EC 4.4.1.13, 4.4.1.6, 4.4.1.8
   H2O + H+ + S-Alkyl-L-cysteine => Pyruvate + NH3 + Alkyl thiol  (cytosol)
   Genes: BPNJPA_09045

6. RS-CH2-CH(NH3+)COO- thiol-lyase (deaminating), EC 4.4.1.13, 4.4.1.6, 4.4.1.8
   H2O + H+ + S-Aryl-L-cysteine => Pyruvate + NH3 + RSH  (cytosol)
   Genes: BPNJPA_09045

7. L-cystathionine L-homocysteine-lyase (deaminating; pyruvate-forming), EC 4.4.1.13, 4.4.1.6, 4.4.1.8
   H2O + (2R)-2-azaniumyl-4-{[(2R)-2-azaniumyl-2-carboxylatoethyl]sulfanyl}butanoate => Pyruvate + NH3 + Homocysteine  (cytosol)
   Genes: BPNJPA_09045

Genes: BPNJPA_09045, BPNJPA_14750

Subsystem: glucosinolate biosynthesis from hexahomomethionine